A KEGG organism pathway
Organism: Variovorax sp. EBFNA2 (Prokaryotes > Bacteria > Betaproteobacteria > Variovorax)
The steps and any description are KEGG's general ones. This genome's genes are matched to them by orthology.
Only part of this genome's gene assignments is listed here.

## Reactions
- Benzoylacetyl-CoA => Acetyl-CoA + Benzoyl-CoA. Benzoylacetyl-CoA + CoA <=> Benzoyl-CoA + Acetyl-CoA (R05506, EC 2.3.1.16). Catalysed by acetyl-CoA acyltransferase: RZE79_03630.

Name of this pathway: Ethylbenzene degradation - Variovorax sp. EBFNA2
KEGG pathway vae00642
Class: Metabolism > Xenobiotics biodegradation and metabolism
